Pathway: Metabolic pathways - Cebus imitator (Panamanian white-faced capuchin) (part 7 of 15)
KEGG pathway cimi01100
Organism: Cebus imitator (Panamanian white-faced capuchin) (Eukaryotes > Animals > Mammals > Primates)
Derived from the reference map by orthology, which does not show that the pathway is active here.

Malonate semialdehyde pathway, propanoyl-CoA => acetyl-CoA (module M00013, partly present)
Step 1: Propanoyl-CoA <=> Propenoyl-CoA. Electron-transferring flavoprotein + Propanoyl-CoA <=> Reduced electron-transferring flavoprotein + Propenoyl-CoA (R04432, EC 1.3.8.1). Catalysed by butyryl-CoA dehydrogenase: ACADS. Alternatively: Propanoyl-CoA + Oxygen <=> Propenoyl-CoA + Hydrogen peroxide (R12356, EC 1.3.3.6). Catalysed by acyl-CoA oxidase: ACOX1, ACOX3.
Step 2: Propenoyl-CoA <=> 3-Hydroxypropionyl-CoA. 3-Hydroxypropionyl-CoA <=> Propenoyl-CoA + H2O (R03045, EC 4.2.1.17). Catalysed by enoyl-CoA hydratase: ECHS1; enoyl-CoA hydratase / 3-hydroxyacyl-CoA dehydrogenase / 3,2-trans-enoyl-CoA isomerase: EHHADH; enoyl-CoA hydratase / long-chain 3-hydroxyacyl-CoA dehydrogenase: HADHA.
Step 3: 3-Hydroxypropionyl-CoA <=> 3-Hydroxypropanoate. 3-Hydroxypropanoate + CoA <=> 3-Hydroxypropionyl-CoA + H2O (R03158, EC 3.1.2.4). Catalysed by 3-hydroxyisobutyryl-CoA hydrolase: HIBCH (108284058).
Step 4: 3-Hydroxypropanoate <=> 3-Oxopropanoate. Reaction R01608. No gene is listed for this step.
Step 5: 3-Oxopropanoate <=> Acetyl-CoA. 3-Oxopropanoate + CoA + NAD+ <=> Acetyl-CoA + CO2 + NADH + H+ (R00705, EC 1.2.1.18, 1.2.1.27). Catalysed by malonate-semialdehyde dehydrogenase (acetylating) / methylmalonate-semialdehyde dehydrogenase: 108304478. Alternatively: 3-Oxopropanoate + CoA + NADP+ <=> Acetyl-CoA + CO2 + NADPH + H+ (R00706, EC 1.2.1.18). Catalysed by malonate-semialdehyde dehydrogenase (acetylating) / methylmalonate-semialdehyde dehydrogenase: 108304478.

Purine degradation, xanthine => urea (module M00546, partly present)
Step 1: Xanthine <=> Urate. Reaction R02103 (XDH), as in step 7 of module M00958. Alternatively: Reaction R02107 (XDH), as in step 7 of module M00958.
Step 2: Urate <=> 5-Hydroxyisourate. Urate + Oxygen + H2O <=> 5-Hydroxyisourate + Hydrogen peroxide (R02106, EC 1.7.3.3). Catalysed by urate oxidase: 108283463.
Step 3: 5-Hydroxyisourate <=> 5-Hydroxy-2-oxo-4-ureido-2,5-dihydro-1H-imidazole-5-carboxylate. 5-Hydroxyisourate + H2O <=> 5-Hydroxy-2-oxo-4-ureido-2,5-dihydro-1H-imidazole-5-carboxylate (R06601, EC 3.5.2.17). Catalysed by 5-hydroxyisourate hydrolase: 108292855.
Step 4: 5-Hydroxy-2-oxo-4-ureido-2,5-dihydro-1H-imidazole-5-carboxylate <=> (S)-Allantoin. 5-Hydroxy-2-oxo-4-ureido-2,5-dihydro-1H-imidazole-5-carboxylate <=> (S)-Allantoin + CO2 (R06604, EC 4.1.1.97). Catalysed by 2-oxo-4-hydroxy-4-carboxy-5-ureidoimidazoline decarboxylase: URAD (108310466).
Step 5: (S)-Allantoin <=> Allantoate. Reaction R02425. No gene is listed for this step.
Step 6: Allantoate <=> Urea. Allantoate + H2O <=> (S)-Ureidoglycolate + Urea (R02422, EC 3.5.3.4). Catalysed by allantoicase: ALLC (108313557).

Heme biosynthesis, bacteria, glutamyl-tRNA => coproporphyrin III => heme (module M00926, partly present)
Step 1: L-Glutamyl-tRNA(Glu) <=> (S)-4-Amino-5-oxopentanoate. Reaction R04109. No gene is listed for this step.
Step 2: (S)-4-Amino-5-oxopentanoate <=> 5-Aminolevulinate. Reaction R02272. No gene is listed for this step.
Step 3: 5-Aminolevulinate <=> Porphobilinogen. Reaction R00036 (ALAD), as in step 2 of module M00868.
Step 4: Porphobilinogen <=> Hydroxymethylbilane. Reaction R00084 (HMBS), as in step 3 of module M00868.
Step 5: Hydroxymethylbilane <=> Uroporphyrinogen III. Reaction R03165 (UROS), as in step 4 of module M00868.
Step 6: Uroporphyrinogen III <=> Coproporphyrinogen III. Reaction R03197 (UROD), as in step 5 of module M00868.
Step 7: Coproporphyrinogen III <=> Coproporphyrin III. Coproporphyrinogen III + 3 Oxygen <=> Coproporphyrin III + 3 Hydrogen peroxide (R04178, EC 1.3.3.15). Catalysed by protoporphyrinogen/coproporphyrinogen III oxidase: 108289058, PPOX.
Step 8: Coproporphyrin III <=> Fe-coproporphyrin III. Fe-coproporphyrin III + 2 H+ <=> Coproporphyrin III + Fe2+ (R11329, EC 4.99.1.9). Catalysed by protoporphyrin/coproporphyrin ferrochelatase: FECH.
Step 9: Fe-coproporphyrin III <=> Heme. Reaction R11522. No gene is listed for this step.

NAD biosynthesis, aspartate => quinolinate => NAD (module M00115, partly present)
Step 1: L-Aspartate <=> Iminoaspartate. L-Aspartate + NAD+ <=> Iminoaspartate + NADH + H+ (R07410, EC 1.4.1.21). Catalysed by aspartate dehydrogenase: ASPDH (108291991). Alternatively: L-Aspartate + NADP+ <=> Iminoaspartate + NADPH + H+ (R07407, EC 1.4.1.21). Catalysed by aspartate dehydrogenase: ASPDH.
Step 2: Iminoaspartate <=> Quinolinate. Reaction R04292. No gene is listed for this step.
Step 3: Quinolinate <=> Nicotinate D-ribonucleotide. Reaction R03348 (QPRT), as in step 7 of module M00912.
Step 4: Nicotinate D-ribonucleotide <=> Deamino-NAD+. Reaction R03005 (NMNAT1, NMNAT3, NMNAT2), as in step 8 of module M00912.
Step 5: Deamino-NAD+ <=> NAD+. Reaction R00257 (NADSYN1), as in step 9 of module M00912.

Lipoic acid biosynthesis, plants and bacteria, octanoyl-ACP => dihydrolipoyl-E2/H (module M00881, partly present)
Step 1: Octanoyl-[acp] <=> [Lipoyl-carrier protein E2]-N6-octanoyl-L-lysine. Octanoyl-[acp] + Lipoyl-carrier protein E2 <=> [Lipoyl-carrier protein E2]-N6-octanoyl-L-lysine + Acyl-carrier protein (R12427, EC 2.3.1.181). Catalysed by lipoyltransferase 1: LIPT1.
Step 2: [Lipoyl-carrier protein E2]-N6-octanoyl-L-lysine <=> Enzyme N6-(dihydrolipoyl)lysine. [Lipoyl-carrier protein E2]-N6-octanoyl-L-lysine + [Fe-S] cluster scaffold protein carrying a [4Fe-4S]2+ cluster + 2 S-Adenosyl-L-methionine + 2 Reduced [2Fe-2S] ferredoxin + 8 H+ <=> Enzyme N6-(dihydrolipoyl)lysine + [Fe-S] cluster scaffold protein + 2 Hydrogen sulfide + 4 Fe2+ + 2 L-Methionine + 2 5'-Deoxyadenosine + 2 Oxidized [2Fe-2S] ferredoxin (R12423, EC 2.8.1.8). Catalysed by lipoyl synthase: LIAS, 108304756.
Step 3: From the substrate of step 1: Octanoyl-[acp] <=> [Glycine cleavage system H]-N6-octanoyl-L-lysine. Reaction R12428 (LIPT2), as in step 1 of module M00883.
Step 4: [Glycine cleavage system H]-N6-octanoyl-L-lysine <=> Dihydrolipoylprotein. Reaction R12424 (LIAS, 108304756), as in step 2 of module M00883.

Phosphatidylethanolamine (PE) biosynthesis, PA => PS => PE (module M00093, partly present)
Step 1: Phosphatidate <=> CDP-diacylglycerol. CTP + Phosphatidate <=> Diphosphate + CDP-diacylglycerol (R01799, EC 2.7.7.41). Catalysed by phosphatidate cytidylyltransferase: CDS2 (108300992), CDS1 (108305574).
Step 2: CDP-diacylglycerol <=> Phosphatidylserine. Reaction R01800. No gene is listed for this step.
Step 3: Phosphatidylserine <=> Phosphatidylethanolamine. Phosphatidylserine <=> Phosphatidylethanolamine + CO2 (R02055, EC 4.1.1.65). Catalysed by phosphatidylserine decarboxylase: PISD (108283280).

Further reactions
  Obtusifoliol <=> 4alpha-Methyl-5alpha-ergosta-8,14,24(28)-trien-3beta-ol. Obtusifoliol + 3 [Reduced NADPH---hemoprotein reductase] + 3 Oxygen <=> 4alpha-Methyl-5alpha-ergosta-8,14,24(28)-trien-3beta-ol + Formate + 3 [Oxidized NADPH---hemoprotein reductase] + 4 H2O (R05731, EC 1.14.14.154). Catalysed by sterol 14alpha-demethylase: CYP51A1.
  4alpha-Methyl-5alpha-ergosta-8,14,24(28)-trien-3beta-ol <=> 4alpha-Methylfecosterol. 4alpha-Methyl-5alpha-ergosta-8,14,24(28)-trien-3beta-ol + NADPH + H+ <=> 4alpha-Methylfecosterol + NADP+ (R07483, EC 1.3.1.70). Catalysed by Delta14-sterol reductase: TM7SF2.
  4alpha-Methylfecosterol <=> 24-Methylenelophenol (R07484, EC 5.3.3.5). Catalysed by cholestenol Delta-isomerase: EBP.
  Delta7-Avenasterol <=> 5-Dehydroavenasterol. Delta7-Avenasterol + 2 Ferrocytochrome b5 + Oxygen + 2 H+ <=> 5-Dehydroavenasterol + 2 Ferricytochrome b5 + 2 H2O (R07486, EC 1.14.19.20). Catalysed by Delta7-sterol 5-desaturase: SC5D.
  5-Dehydroavenasterol <=> Isofucosterol (R07487, EC 1.3.1.21). Catalysed by 7-dehydrocholesterol reductase: DHCR7.
  Isofucosterol <=> beta-Sitosterol. Isofucosterol + NADPH + H+ <=> beta-Sitosterol + NADP+ (R07488, EC 1.3.1.-). Catalysed by Delta24-sterol reductase: DHCR24.
  Episterol <=> 5-Dehydroepisterol. Episterol + 2 Ferrocytochrome b5 + Oxygen + 2 H+ <=> 5-Dehydroepisterol + 2 Ferricytochrome b5 + 2 H2O (R07491, EC 1.14.19.20). Catalysed by Delta7-sterol 5-desaturase: SC5D.
  5-Dehydroepisterol <=> 24-Methylenecholesterol (R07492, EC 1.3.1.21). Catalysed by 7-dehydrocholesterol reductase: DHCR7.
  24-Methylenecholesterol <=> Campesterol. 24-Methylenecholesterol + NADPH + H+ <=> Campesterol + NADP+ (R07493, EC 1.3.1.-). Catalysed by Delta24-sterol reductase: DHCR24.
  (3S)-Citramalyl-CoA <=> Acetyl-CoA + Pyruvate (R00237, EC 4.1.3.25). Catalysed by (S)-citramalyl-CoA lyase: CLYBL (108285997).
  OPC8-CoA <=> trans-2-Enoyl-OPC8-CoA. OPC8-CoA + FAD <=> trans-2-Enoyl-OPC8-CoA + FADH2 (R07888, EC 1.3.3.6). Catalysed by acyl-CoA oxidase: ACOX1, ACOX3.
  3-Oxo-OPC8-CoA <=> OPC6-CoA. OPC6-CoA + Acetyl-CoA <=> CoA + 3-Oxo-OPC8-CoA (R07891, EC 2.3.1.16). Catalysed by acetyl-CoA acyltransferase 1: ACAA1.
  OPC6-CoA <=> trans-2-Enoyl-OPC6-CoA. OPC6-CoA + FAD <=> trans-2-Enoyl-OPC6-CoA + FADH2 (R07892, EC 1.3.3.6). Catalysed by acyl-CoA oxidase: ACOX1, ACOX3.
  3-Oxo-OPC6-CoA <=> OPC4-CoA. OPC4-CoA + Acetyl-CoA <=> CoA + 3-Oxo-OPC6-CoA (R07895, EC 2.3.1.16). Catalysed by acetyl-CoA acyltransferase 1: ACAA1.
  OPC4-CoA <=> trans-2-Enoyl-OPC4-CoA. OPC4-CoA + FAD <=> trans-2-Enoyl-OPC4-CoA + FADH2 (R07896, EC 1.3.3.6). Catalysed by acyl-CoA oxidase: ACOX1, ACOX3.
  3-Oxo-OPC4-CoA <=> (+)-7-Isojasmonic acid CoA. (+)-7-Isojasmonic acid CoA + Acetyl-CoA <=> CoA + 3-Oxo-OPC4-CoA (R07899, EC 2.3.1.16). Catalysed by acetyl-CoA acyltransferase 1: ACAA1.
  Pyruvate <=> Oxaloacetate. ATP + Pyruvate + HCO3- <=> ADP + Orthophosphate + Oxaloacetate (R00344, EC 6.4.1.1). Catalysed by pyruvate carboxylase: PC (108310191).
  Citrate <=> Acetyl-CoA. ATP + Citrate + CoA <=> ADP + Orthophosphate + Acetyl-CoA + Oxaloacetate (R00352, EC 2.3.3.8). Catalysed by ATP citrate (pro-S)-lyase: ACLY (108289771).
  (2S)-Ethylmalonyl-CoA <=> (2R)-Ethylmalonyl-CoA (R09979, EC 5.1.99.1). Catalysed by methylmalonyl-CoA/ethylmalonyl-CoA epimerase: MCEE.
  2-Oxoglutarate <=> L-Glutamate. L-Glutamate + NADP+ + H2O <=> 2-Oxoglutarate + Ammonia + NADPH + H+ (R00248, EC 1.4.1.3). Catalysed by glutamate dehydrogenase (NAD(P)+): 108294659, GLUD1 (108294942).
  D-Erythrose 4-phosphate + Glycerone phosphate <=> Sedoheptulose 1,7-bisphosphate. Sedoheptulose 1,7-bisphosphate <=> Glycerone phosphate + D-Erythrose 4-phosphate (R01829, EC 4.1.2.13). Catalysed by fructose-bisphosphate aldolase, class I: ALDOA, 108299133, ALDOB, ALDOC.
  3-Methyl-2-oxobutanoic acid <=> L-Valine. L-Valine + 2-Oxoglutarate <=> 3-Methyl-2-oxobutanoic acid + L-Glutamate (R01214, EC 2.6.1.42). Catalysed by branched-chain amino acid aminotransferase: BCAT2, BCAT1.
  (S)-3-Methyl-2-oxopentanoic acid <=> L-Isoleucine. L-Isoleucine + 2-Oxoglutarate <=> (S)-3-Methyl-2-oxopentanoic acid + L-Glutamate (R02199, EC 2.6.1.42). Catalysed by branched-chain amino acid aminotransferase: BCAT2, BCAT1.
  D-Glycerate <=> 2-Phospho-D-glycerate. D-Glycerate + ATP <=> 2-Phospho-D-glycerate + ADP (R08572, EC 2.7.1.165). Catalysed by glycerate 2-kinase: GLYCTK (108315111).
  L-Glutamate <=> L-Glutamyl-tRNA(Glu). tRNA(Glu) + L-Glutamate + ATP <=> L-Glutamyl-tRNA(Glu) + Diphosphate + AMP (R05578, EC 6.1.1.17). Catalysed by glutamyl-tRNA synthetase: EARS2 (108308522); bifunctional glutamyl/prolyl-tRNA synthetase: EPRS1 (108302606).
  Malonyl-[acp] methyl ester <=> 3-Ketoglutaryl-[acp] methyl ester. Malonyl-[acp] methyl ester + Malonyl-[acyl-carrier protein] <=> 3-Ketoglutaryl-[acp] methyl ester + CO2 + Acyl-carrier protein (R10115, EC 2.3.1.179). Catalysed by 3-oxoacyl-[acyl-carrier-protein] synthase II: OXSM.
  Glutaryl-[acp] methyl ester <=> 3-Ketopimeloyl-[acp] methyl ester. Glutaryl-[acp] methyl ester + Malonyl-[acyl-carrier protein] <=> 3-Ketopimeloyl-[acp] methyl ester + CO2 + Acyl-carrier protein (R10119, EC 2.3.1.179). Catalysed by 3-oxoacyl-[acyl-carrier-protein] synthase II: OXSM.
  Dodecanoyl-[acyl-carrier protein] <=> Dodecanoic acid. Dodecanoyl-[acyl-carrier protein] + H2O <=> Acyl-carrier protein + Dodecanoic acid (R04014, EC 3.1.2.21). Catalysed by medium-chain acyl-[acyl-carrier-protein] hydrolase: OLAH (108305185).
  Uridine <=> alpha-D-Ribose 1-phosphate. Uridine + Orthophosphate <=> Uracil + alpha-D-Ribose 1-phosphate (R01876, EC 2.4.2.3). Catalysed by uridine phosphorylase: UPP1 (108284176), UPP2 (108317113).
  Riboflavin <=> FMN. ATP + Riboflavin <=> ADP + FMN (R00549, EC 2.7.1.26). Catalysed by riboflavin kinase: RFK (108314346).
  FMN <=> FAD. ATP + FMN <=> Diphosphate + FAD (R00161, EC 2.7.7.2). Catalysed by FAD synthetase: FLAD1 (108292464).
  5-Methoxy-2-methyl-3-(all-trans-polyprenyl)benzene-1,4-diol <=> 3-Demethylubiquinol. 5-Methoxy-2-methyl-3-(all-trans-polyprenyl)benzene-1,4-diol + Reduced acceptor + Oxygen <=> 3-Demethylubiquinol + Acceptor + H2O (R12067, EC 1.14.99.60). Catalysed by 3-demethoxyubiquinol 3-hydroxylase: COQ7.
  L-Cystathionine <=> L-Homocysteine. L-Cystathionine + H2O <=> L-Homocysteine + Ammonia + Pyruvate (R01286, EC 4.4.1.13). Catalysed by kynurenine---oxoglutarate transaminase / cysteine-S-conjugate beta-lyase / glutamine---phenylpyruvate transaminase: KYAT1 (108283034), KYAT3 (108284965).
  L-Homocysteine <=> L-Methionine. 5-Methyltetrahydrofolate + L-Homocysteine <=> Tetrahydrofolate + L-Methionine (R00946, EC 2.1.1.13). Catalysed by 5-methyltetrahydrofolate--homocysteine methyltransferase: MTR (108302863).
  Cob(II)yrinate a,c diamide <=> Adenosyl cobyrinate a,c diamide. 2 ATP + 2 Cob(II)yrinate a,c diamide + [Reduced NADPH---hemoprotein reductase] <=> 2 Triphosphate + 2 Adenosyl cobyrinate a,c diamide + [Oxidized NADPH---hemoprotein reductase] (R12184, EC 2.5.1.17). Catalysed by cob(I)alamin adenosyltransferase: MMAB (108313306).
  5-Carboxy-2-pentenoyl-CoA <=> (3S)-3-Hydroxyadipyl-CoA. 5-Carboxy-2-pentenoyl-CoA + H2O <=> (3S)-3-Hydroxyadipyl-CoA (R06942, EC 4.2.1.17). Catalysed by enoyl-CoA hydratase: ECHS1; enoyl-CoA hydratase / 3-hydroxyacyl-CoA dehydrogenase / 3,2-trans-enoyl-CoA isomerase: EHHADH; enoyl-CoA hydratase / long-chain 3-hydroxyacyl-CoA dehydrogenase: HADHA.
  (3S)-3-Hydroxyadipyl-CoA <=> 3-Oxoadipyl-CoA. (3S)-3-Hydroxyadipyl-CoA + NAD+ <=> 3-Oxoadipyl-CoA + NADH + H+ (R06941, EC 1.1.1.35). Catalysed by 3-hydroxyacyl-CoA dehydrogenase: HADH; enoyl-CoA hydratase / 3-hydroxyacyl-CoA dehydrogenase / 3,2-trans-enoyl-CoA isomerase: EHHADH.
  D-Fructose 6-phosphate <=> D-Mannose 6-phosphate. D-Mannose 6-phosphate <=> D-Fructose 6-phosphate (R00772, EC 5.3.1.8). Catalysed by mannose-6-phosphate isomerase: MPI (108296973).
  L-Galactose <=> L-Galactono-1,4-lactone. L-Galactose + NAD+ <=> L-Galactono-1,4-lactone + NADH + H+ (R07675, EC 1.1.1.122). Catalysed by D-threo-aldose 1-dehydrogenase: HSD17B14 (108283901).
  Oxaloacetate <=> L-Aspartate. L-Aspartate + 2-Oxoglutarate <=> Oxaloacetate + L-Glutamate (R00355, EC 2.6.1.1). Catalysed by aspartate aminotransferase, cytoplasmic: GOT1, GOT1L1; aspartate aminotransferase, mitochondrial: GOT2.
  Pyruvate <=> L-Alanine. L-Alanine + 2-Oxoglutarate <=> Pyruvate + L-Glutamate (R00258, EC 2.6.1.2). Catalysed by alanine transaminase: GPT (108291348), GPT2 (108295616).
  L-Glutamate <=> N-Acetyl-L-glutamate. Acetyl-CoA + L-Glutamate <=> CoA + N-Acetyl-L-glutamate (R00259, EC 2.3.1.1). Catalysed by N-acetylglutamate synthase: NAGS (108294313).
  7,8-Dihydroneopterin 3'-triphosphate <=> 6-Carboxy-5,6,7,8-tetrahydropterin. 7,8-Dihydroneopterin 3'-triphosphate + H2O <=> 6-Carboxy-5,6,7,8-tetrahydropterin + Acetaldehyde + Triphosphate (R09959, EC 4.1.2.50). Catalysed by 6-pyruvoyltetrahydropterin/6-carboxytetrahydropterin synthase: PTS.
  Acetate <=> Acetyl-CoA. ATP + Acetate + CoA <=> AMP + Diphosphate + Acetyl-CoA (R00235, EC 6.2.1.1). Catalysed by acetyl-CoA synthetase: ACSS2 (108292690), ACSS1 (108313143).
  L-Gulonate <=> L-Gulono-1,4-lactone. L-Gulono-1,4-lactone + H2O <=> L-Gulonate (R02933, EC 3.1.1.17). Catalysed by gluconolactonase: RGN (108295539).
  2-Oxo-3-hydroxy-4-phosphobutanoate <=> O-Phospho-4-hydroxy-L-threonine. O-Phospho-4-hydroxy-L-threonine + 2-Oxoglutarate <=> 2-Oxo-3-hydroxy-4-phosphobutanoate + L-Glutamate (R05085, EC 2.6.1.52). Catalysed by phosphoserine aminotransferase: 108282577, PSAT1.
  Pyridoxine phosphate <=> Pyridoxal phosphate. Pyridoxine phosphate + Oxygen <=> Hydrogen peroxide + Pyridoxal phosphate (R00278, EC 1.4.3.5). Catalysed by pyridoxamine 5'-phosphate oxidase: PNPO (108281484).
  Thiamin monophosphate <=> Thiamine. Thiamin monophosphate + H2O <=> Thiamine + Orthophosphate (R02135, EC 3.1.3.1, 3.1.3.2). Catalysed by alkaline phosphatase: ALPL, 108294611, 108294612; low molecular weight phosphotyrosine protein phosphatase: 108284981, ACP1 (108292893), 108308229.
  Thiamine <=> Thiamin diphosphate. ATP + Thiamine <=> AMP + Thiamin diphosphate (R00619, EC 2.7.6.2). Catalysed by thiamine pyrophosphokinase: TPK1 (108289067), 119471838.
  L-Tryptophan <=> Tryptamine. L-Tryptophan <=> Tryptamine + CO2 (R00685, EC 4.1.1.105, 4.1.1.28). Catalysed by aromatic-L-amino-acid/L-tryptophan decarboxylase: DDC.
  2-trans,6-trans-Farnesal <=> Farnesoic acid. 2-trans,6-trans-Farnesal + NAD+ + H2O <=> Farnesoic acid + NADH + H+ (R08146, EC 1.2.1.3). Catalysed by aldehyde dehydrogenase (NAD+): ALDH3A2, ALDH2, ALDH1B1.
  L-Threonine <=> 2-Oxobutanoate. L-Threonine <=> 2-Oxobutanoate + Ammonia (R00996, EC 4.3.1.19). Catalysed by L-serine/L-threonine ammonia-lyase: SDS (108314443), SDSL (108314461).
  L-Cystathionine <=> L-Cysteine. L-Cystathionine + H2O <=> L-Cysteine + Ammonia + 2-Oxobutanoate (R01001, EC 4.4.1.1). Catalysed by cystathionine gamma-lyase: CTH (108306826).
  L-Tyrosine <=> Tyramine. L-Tyrosine <=> Tyramine + CO2 (R00736, EC 4.1.1.28). Catalysed by aromatic-L-amino-acid/L-tryptophan decarboxylase: DDC.
  Ammonia <=> L-Glutamine. ATP + L-Glutamate + Ammonia <=> ADP + Orthophosphate + L-Glutamine (R00253, EC 6.3.1.2). Catalysed by glutamine synthetase: GLUL (108301335).
  (2R)-3-Sulfolactate <=> 3-Sulfopyruvate. (2R)-3-Sulfolactate + NAD+ <=> 3-Sulfopyruvate + NADH + H+ (R07136, EC 1.1.1.37). Catalysed by malate dehydrogenase: MDH1; malate dehydrogenase: 108298924, MDH2.
  N-Acetylornithine <=> L-Ornithine. N-Acetylornithine + H2O <=> Acetate + L-Ornithine (R00669, EC 3.5.1.14). Catalysed by aminoacylase: ACY1 (108316190).
  L-Aspartate <=> beta-Alanine. L-Aspartate <=> beta-Alanine + CO2 (R00489, EC 4.1.1.11, 4.1.1.15). Catalysed by glutamate decarboxylase: GAD2, GAD1; sulfinoalanine decarboxylase / aspartate 1-decarboxylase: CSAD (108284862), GADL1 (108299397).
  Acetoacetate <=> (R)-3-Hydroxybutanoate. (R)-3-Hydroxybutanoate + NAD+ <=> Acetoacetate + NADH + H+ (R01361, EC 1.1.1.30). Catalysed by 3-hydroxybutyrate dehydrogenase: BDH1 (108300367).
  Sarcosine <=> Glycine. Sarcosine + H2O + Oxygen <=> Glycine + Formaldehyde + Hydrogen peroxide (R00610, EC 1.5.3.1). Catalysed by sarcosine oxidase / L-pipecolate oxidase: PIPOX (108313670).
  L-Serine <=> Pyruvate. L-Serine <=> Pyruvate + Ammonia (R00220, EC 4.3.1.17, 4.3.1.19). Catalysed by L-serine/L-threonine ammonia-lyase: SDS, SDSL.
  Spermine <=> 3-Aminopropanal. Spermine + Oxygen + H2O <=> Spermidine + 3-Aminopropanal + Hydrogen peroxide (R09076, EC 1.5.3.16). Catalysed by spermine oxidase: SMOX (108286784).
  3-Aminopropanal <=> beta-Alanine. 3-Aminopropanal + NAD+ + H2O <=> beta-Alanine + NADH + H+ (R00904, EC 1.2.1.3, 1.2.1.5). Catalysed by aldehyde dehydrogenase (NAD+): ALDH3A2, ALDH2, ALDH1B1; aldehyde dehydrogenase (NAD(P)+): ALDH3A1 (108293486), ALDH3B1 (108310173), ALDH3B2 (108310180); aldehyde dehydrogenase family 9 member A1: ALDH9A1; aldehyde dehydrogenase family 7 member A1: ALDH7A1, 108301874.
  dTDP-glucose <=> dTDP-4-oxo-6-deoxy-D-glucose. dTDP-glucose <=> dTDP-4-oxo-6-deoxy-D-glucose + H2O (R06513, EC 4.2.1.46). Catalysed by dTDP-glucose 4,6-dehydratase: TGDS (108314599).
  N-Acetyl-alpha-D-galactosamine 1-phosphate <=> UDP-N-acetyl-D-galactosamine. UTP + N-Acetyl-alpha-D-galactosamine 1-phosphate <=> Diphosphate + UDP-N-acetyl-D-galactosamine (R10183, EC 2.7.7.83). Catalysed by UDP-N-acetylglucosamine/UDP-N-acetylgalactosamine diphosphorylase: UAP1L1, UAP1.
  Glycerone <=> Glycerone phosphate. ATP + Glycerone <=> ADP + Glycerone phosphate (R01011, EC 2.7.1.29). Catalysed by triose/dihydroxyacetone kinase / FAD-AMP lyase (cyclizing): TKFC (108297192).
  L-Arginine <=> Agmatine. L-Arginine <=> Agmatine + CO2 (R00566, EC 4.1.1.19). Catalysed by arginine decarboxylase: AZIN2 (108303974).
  (S)-Malate <=> Pyruvate + CO2. (S)-Malate + NADP+ <=> Pyruvate + CO2 + NADPH + H+ (R00216, EC 1.1.1.40). Catalysed by malate dehydrogenase (oxaloacetate-decarboxylating)(NADP+): ME3 (108290731), ME1 (108294036).
  Sulfate <=> Adenylyl sulfate. ATP + Sulfate <=> Diphosphate + Adenylyl sulfate (R00529, EC 2.7.7.4). Catalysed by 3'-phosphoadenosine 5'-phosphosulfate synthase: PAPSS1 (108289509), PAPSS2 (108309818).
  Adenylyl sulfate <=> 3'-Phosphoadenylyl sulfate. ATP + Adenylyl sulfate <=> ADP + 3'-Phosphoadenylyl sulfate (R00509, EC 2.7.1.25). Catalysed by 3'-phosphoadenosine 5'-phosphosulfate synthase: PAPSS1, PAPSS2.
  2,5-Dioxopentanoate <=> 2-Oxoglutarate. 2,5-Dioxopentanoate + NADP+ + H2O <=> 2-Oxoglutarate + NADPH + H+ (R00264, EC 1.2.1.3). Catalysed by aldehyde dehydrogenase (NAD+): ALDH3A2, ALDH2, ALDH1B1.
  Phenylpyruvate <=> L-Phenylalanine. L-Phenylalanine + 2-Oxoglutarate <=> Phenylpyruvate + L-Glutamate (R00694, EC 2.6.1.1, 2.6.1.5). Catalysed by tyrosine aminotransferase: TAT; aspartate aminotransferase, cytoplasmic: GOT1, GOT1L1; aspartate aminotransferase, mitochondrial: GOT2.
  L-Glutamate 5-semialdehyde <=> L-Glutamate. L-Glutamate 5-semialdehyde + NADP+ + H2O <=> L-Glutamate + NADPH + H+ (R13148, EC 1.2.1.88). Catalysed by 1-pyrroline-5-carboxylate dehydrogenase: ALDH4A1 (108287424).
  D-Mannose 6-phosphate <=> 3-Deoxy-D-glycero-D-galacto-non-2-ulopyranosonate 9-phosphate. Phosphoenolpyruvate + D-Mannose 6-phosphate + H2O <=> 3-Deoxy-D-glycero-D-galacto-non-2-ulopyranosonate 9-phosphate + Orthophosphate (R11439, EC 2.5.1.132). Catalysed by sialic acid synthase: NANS.
  3-Deoxy-D-glycero-D-galacto-non-2-ulopyranosonate <=> CMP-3-deoxy-D-glycero-D-galacto-non-2-ulopyranosonate. CTP + 3-Deoxy-D-glycero-D-galacto-non-2-ulopyranosonate <=> Diphosphate + CMP-3-deoxy-D-glycero-D-galacto-non-2-ulopyranosonate (R11441, EC 2.7.7.92). Catalysed by N-acylneuraminate/3-deoxy-D-glycero-D-galacto-nononate cytidylyltransferase: CMAS.
  UDP-glucuronate <=> UDP-D-xylose. UDP-glucuronate <=> UDP-D-xylose + CO2 (R01384, EC 4.1.1.35). Catalysed by UDP-glucuronate decarboxylase: UXS1 (108312937).
  myo-Inositol <=> D-Glucuronate. myo-Inositol + Oxygen <=> D-Glucuronate + H2O (R01184, EC 1.13.99.1). Catalysed by inositol oxygenase: MIOX (108286832).
  N-Acetyl-D-glucosamine <=> N-Acetyl-D-glucosamine 6-phosphate. ATP + N-Acetyl-D-glucosamine <=> ADP + N-Acetyl-D-glucosamine 6-phosphate (R01201, EC 2.7.1.59). Catalysed by N-acetylglucosamine kinase: NAGK (108299628).
  L-Ornithine <=> Putrescine. L-Ornithine <=> Putrescine + CO2 (R00670, EC 4.1.1.17). Catalysed by ornithine decarboxylase: ODC1 (108302088), 108303793.
  Lc3Cer <=> Paragloboside. UDP-D-galactose + Lc3Cer <=> UDP + Paragloboside (R05977, EC 2.4.1.275, 2.4.1.-). Catalysed by beta-1,4-galactosyltransferase 1: B4GALT1; beta-1,4-galactosyltransferase 2: B4GALT2; beta-1,4-galactosyltransferase 3: B4GALT3; beta-1,4-galactosyltransferase 4: B4GALT4 (108296461).
  Hexadecanoic acid <=> Palmitoyl-CoA. ATP + Hexadecanoic acid + CoA <=> AMP + Palmitoyl-CoA + Diphosphate (R01280, EC 6.2.1.3). Catalysed by long-chain-fatty-acid---CoA ligase: ACSL1 (108288117), ACSL5 (108292695), ACSL3 (108304814), ACSL6 (108307186), ACSL4 (108316559); long-chain-fatty-acid---CoA ligase: ACSBG1 (108296755), ACSBG2 (108304233).
  Ubiquinone + NADH + H+ => Ubiquinol + NAD+. Ubiquinone + NADH + H+ + 4 H+ <=> Ubiquinol + NAD+ + 4 H+ (R11945, EC 7.1.1.2). Catalysed by NADH dehydrogenase (ubiquinone) Fe-S protein 1: NDUFS1 (108310134); NADH dehydrogenase (ubiquinone) Fe-S protein 2: NDUFS2 (108293610); NADH dehydrogenase (ubiquinone) Fe-S protein 3: NDUFS3 (108304836); NADH dehydrogenase (ubiquinone) Fe-S protein 7: NDUFS7 (108293147); NADH dehydrogenase (ubiquinone) Fe-S protein 8: 108305631, NDUFS8 (108310175); NADH dehydrogenase (ubiquinone) flavoprotein 1: NDUFV1 (108310187); NADH dehydrogenase (ubiquinone) flavoprotein 2: NDUFV2 (108314835).
  Ubiquinone + Succinate <=> Ubiquinol + Fumarate (R13223, EC 1.3.5.1). Catalysed by succinate dehydrogenase (ubiquinone) flavoprotein subunit: SDHA; succinate dehydrogenase (ubiquinone) iron-sulfur subunit: SDHB.
  D-Ribose 5-phosphate <=> 5-Phospho-alpha-D-ribose 1-diphosphate. ATP + D-Ribose 5-phosphate <=> AMP + 5-Phospho-alpha-D-ribose 1-diphosphate (R01049, EC 2.7.6.1). Catalysed by ribose-phosphate pyrophosphokinase: PRPS2 (108289371), PRPS1L1 (108303164), PRPS1 (108316544), 108317908.
  (Glc)3 (GlcNAc)2 (Man)9 (PP-Dol)1 + Protein asparagine <=> Dolichyl diphosphate + (Glc)3 (GlcNAc)2 (Man)9 (Asn)1. Protein asparagine + G00008 <=> Dolichyl diphosphate + G00009 (R05976, EC 2.4.99.18). Catalysed by dolichyl-diphosphooligosaccharide---protein glycosyltransferase subunit 4: OST4 (108315915); dolichyl-diphosphooligosaccharide---protein glycosyltransferase: STT3B (108299400), STT3A (108300784); dolichyl-diphosphooligosaccharide---protein glycosyltransferase subunit 1 (ribophorin I): RPN1 (108291501); dolichyl-diphosphooligosaccharide---protein glycosyltransferase subunit 2 (ribophorin II): RPN2 (108291907); dolichyl-diphosphooligosaccharide---protein glycosyltransferase subunit DAD1/OST2: 108315231, 108315232; dolichyl-diphosphooligosaccharide---protein glycosyltransferase subunit DDOST/WBP1: DDOST (108287849).
  ADP + Orthophosphate <=> ATP + H2O. ATP + H2O <=> ADP + Orthophosphate (R00086, EC 3.6.1.15, 3.6.1.5, 3.6.1.-). Catalysed by adenosinetriphosphatase: ENTPD2 (108287262); apyrase: ENTPD8 (108287232), ENTPD1 (108295720), ENTPD3 (108312804); nucleoside-triphosphatase: NTPCR (108302813).
  Malonyl-[acyl-carrier protein] + Hexadecanoyl-[acp] <=> 3-Oxostearoyl-[acp]. Hexadecanoyl-[acp] + Malonyl-[acyl-carrier protein] <=> 3-Oxostearoyl-[acp] + Acyl-carrier protein + CO2 (R07762, EC 2.3.1.179, 2.3.1.199). Catalysed by 3-oxoacyl-[acyl-carrier-protein] synthase II: OXSM; elongation of very long chain fatty acids protein 6: ELOVL6 (108290051).
  Octanoyl-[acp] <=> Octanoic acid. Octanoyl-[acp] + H2O <=> Acyl-carrier protein + Octanoic acid (R08157, EC 3.1.2.21). Catalysed by medium-chain acyl-[acyl-carrier-protein] hydrolase: OLAH.
  Decanoyl-[acp] <=> Decanoic acid. Decanoyl-[acp] + H2O <=> Acyl-carrier protein + Decanoic acid (R08158, EC 3.1.2.21). Catalysed by medium-chain acyl-[acyl-carrier-protein] hydrolase: OLAH.
  Tetradecanoyl-[acp] <=> Tetradecanoic acid. Tetradecanoyl-[acp] + H2O <=> Acyl-carrier protein + Tetradecanoic acid (R08159, EC 3.1.2.14). Catalysed by fatty acid synthase, animal type: FASN.
  Hexadecanoyl-[acp] <=> Hexadecanoic acid. Hexadecanoyl-[acp] + H2O <=> Acyl-carrier protein + Hexadecanoic acid (R01706, EC 2.3.1.85). Catalysed by fatty acid synthase, animal type: FASN.
  Hexadecanoic acid <=> Palmitoyl-CoA. Palmitoyl-CoA + H2O <=> CoA + Hexadecanoic acid (R01274, EC 3.1.2.2, 3.1.2.22). Catalysed by acyl-coenzyme A thioesterase 1/2/4: 108304375, ACOT4 (108304491), 108304492; palmitoyl-protein thioesterase: PPT1 (108288842), PPT2 (108300107); acyl-coenzyme A thioesterase 7: ACOT7 (108282372), 108315899.
  Palmitoyl-CoA + Retinol <=> CoA + Retinyl palmitate (R02367, EC 2.3.1.76). Catalysed by diacylglycerol O-acyltransferase 1: DGAT1; diacylglycerol O-acyltransferase 2-like protein 4: AWAT2 (108285535).
  Links Retinyl palmitate and Hexadecanoic acid + Retinol. Retinyl palmitate + H2O <=> Retinol + Hexadecanoic acid (R02368, EC 3.1.1.-). Catalysed by patatin-like phospholipase domain-containing protein 4: PNPLA4 (108291463).
